th2_transposed_filled_constrained (YahyaFarooqi/AntiGEM): Nucleotides and nucleic acids
Organism: Bacillus subtilis subsp. subtilis str. 168
4 reactions and 6 genes.
The model file names no subsystems; reactions are grouped by the subsystem or pathway that their identifiers have in BiGG, VMH, KEGG or MetaCyc, so a group may be only a fragment of its pathway.

1. Phosphoribosylformylglycinamidine synthase, EC 6.3.5.3
   ATP + N2-Formyl-N1-(5-phospho-D-ribosyl)glycinamide + L-Glutamine + H2O -> ADP + 2-(Formamido)-N1-(5-phospho-D-ribosyl)acetamidine + L-Glutamate + 2 H+ + Phosphate  (cytosol)
   Genes: purL [BSU06480] and purQ [BSU06470] and purS [BSU06460]
   Rhea 17132, 17129; MetaNetX MNXR138721

2. Phosphoribosylaminoimidazole synthetase, EC 6.3.3.1
   ATP + 2-(Formamido)-N1-(5-phospho-D-ribosyl)acetamidine -> ADP + 5-amino-1-(5-phospho-D-ribosyl)imidazole + H+ + Phosphate  (cytosol)
   Genes: purM [BSU06500]
   Rhea 23033, 23032; MetaNetX MNXR138720

3. 3  nucleotidase  3  AMP, EC 3.1.3.6
   3 AMP + H2O <-> Adenosine + Phosphate  (cytosol)
   Genes: yfkN [BSU07840]
   Rhea 27901, 27899; KEGG R01562; MetaNetX MNXR94935

4. Uridylate kinase (dUMP), EC 2.7.4.13, 2.7.4.4, 2.7.4.9
   ATP + DUMP <-> ADP + DUDP  (cytosol)
   Genes: tmk [BSU00280]
   Rhea 30658, 30655; KEGG R02098; MetaNetX MNXR105160

Genes: purM, purL, purQ, purS, yfkN, tmk